One subsystem of NT5042 (franciscozorrilla/melanie_screen_GEMs), a genome-scale metabolic model of an organism or community that the file does not name: 9 reactions and 12 genes.
The model file names no subsystems; reactions are grouped by the subsystem or pathway that their identifiers have in BiGG, VMH, KEGG or MetaCyc, so a group may be only a fragment of its pathway.

1. Acetaldehyde dehydrogenase (acetylating), EC 1.2.1.10
   Acetaldehyde + CoA + NAD+ <=> Acetyl-CoA + H+ + NADH  (cytosol)
   Genes: NC_014334_2_1902 or NC_014334_2_664

2. Phosphotransacetylase, EC 2.3.1.8
   Acetyl-CoA + Phosphate <=> Acetyl phosphate + CoA  (cytosol)
   Genes: NC_014334_2_851

3. Acetate kinase, EC 2.7.2.15
   Acetate + ATP <=> Acetyl phosphate + ADP  (cytosol)
   Genes: NC_014334_2_177

4. Aldose reductase (acetol)
   Acetol + H+ + NADPH => (S)-Propane-1,2-diol + NADP+  (cytosol)

5. D-lactate dehydrogenase, EC 1.1.1.28
   D-Lactate + NAD+ <=> H+ + NADH + Pyruvate  (cytosol)
   Genes: NC_014334_2_148 or NC_014334_2_1934

6. Pyruvate formate lyase, EC 2.3.1.54
   CoA + Pyruvate => Acetyl-CoA + Formate  (cytosol)
   Genes: NC_014334_2_1268 or NC_014334_2_1269 or (NC_014334_2_1268 and NC_014334_2_1269)

7. Pyruvate Oxidase (2)
   H+ + H2O + 1.5 O2 + Phosphate + Pyruvate => Acetyl phosphate + CO2 + 2 Hydrogen peroxide  (cytosol)
   Genes: NC_014334_2_439

8. Sodium transport out via ABC system, EC 3.6.3.15, 3.6.3.7
   ATP [cytosol] + H2O [cytosol] + Sodium [cytosol] => ADP [cytosol] + H+ [cytosol] + Phosphate [cytosol] + Sodium [extracellular space]
   Genes: NC_014334_2_502

9. Oxaloacetate decarboxylase, EC 4.1.1.3
   H+ + Oxaloacetate => CO2 + Pyruvate  (cytosol)
   Genes: NC_014334_2_1690 or NC_014334_2_1697 or (NC_014334_2_1690 and NC_014334_2_1697)

Genes: NC_014334_2_1902, NC_014334_2_664, NC_014334_2_177, NC_014334_2_148, NC_014334_2_1934, NC_014334_2_502, NC_014334_2_1690, NC_014334_2_1697, NC_014334_2_1268, NC_014334_2_1269, NC_014334_2_439, NC_014334_2_851

Subsystem: Pyruvate metabolism